One subsystem of Path2Models BMID000000141194, a genome-scale metabolic model of Chlamydia trachomatis serovar L2 (strain 434/Bu / ATCC VR-902B): 5 reactions and 6 genes.
The model assigns no subsystems; reactions are grouped by the KEGG pathway of their KEGG reaction, so a group may be only a fragment of its pathway. Arrows are two-way because the pipeline did not curate directions.

reaction | equation | compartment | EC | gene rule | PMID
Succinate:ubiquinone oxidoreductase | succinate(2-) + Ubiquinone <=> Ubiquinol + fumarate(2-) | intracellular | 1.3.5.1 | CTL0854 or CTL0855 | -
butanal:NADP+ oxidoreductase (CoA-acylating) | H(+) + butanoyl-CoA + NADPH <=> butanal + CoA + NADP(+) | intracellular | 1.2.1.10, 1.2.1.57 | - | -
R03545 | H(+) + butanal + NADPH <=> butan-1-ol + NADP(+) | intracellular | 1.1.1.- | - | -
Acetyl-CoA:formate C-acetyltransferase | CoA + pyruvate <=> acetyl-CoA(4-) + formate | intracellular | 1.97.1.4, 2.3.1.54 | CTL0497 or CTL0498 or CTL0499 or CTL0820 | -
pyruvate:ferredoxin 2-oxidoreductase (CoA-acetylating) | H(+) + CO(2) + reduced ferredoxin + acetyl-CoA(4-) <=> CoA + oxidized ferredoxin + pyruvate | intracellular | 1.2.7.-, 1.2.7.1 | CTL0497 or CTL0498 or CTL0499 or CTL0820 | -

Genes: CTL0497, CTL0498, CTL0499, CTL0820, CTL0854, CTL0855

Subsystem: Butanoate metabolism